Glycolysis / Gluconeogenesis in Clostridium lentocellum DSM 5427
Subsystem of EMBL GEMs Clostridium lentocellum DSM 5427, a genome-scale metabolic model of Clostridium lentocellum DSM 5427. It holds 20 reactions and 30 genes.
The model file names no subsystems; reactions are grouped by the subsystem or pathway that their identifiers have in BiGG, VMH, KEGG or MetaCyc, so a group may be only a fragment of its pathway.

- D-Glycerate 2-phosphate <=> H2O + Phosphoenolpyruvate in the cytosol. Enolase (EC 4.2.1.11), encoded by WP_013657809.1.
- ADP + H+ + Phosphoenolpyruvate => ATP + Pyruvate in the cytosol. Pyruvate kinase (EC 2.7.1.40), encoded by WP_013656052.1 or WP_013657254.1.
- L-Lactate + NAD+ <=> H+ + NADH + Pyruvate in the cytosol. L-lactate dehydrogenase (EC 1.1.1.27), encoded by WP_013656711.1.
- ATP + H2O + Pyruvate => AMP + 2 H+ + Phosphoenolpyruvate + Phosphate in the cytosol. Phosphoenolpyruvate synthase (EC 2.7.9.2), encoded by WP_013657405.1 or WP_013658947.1.
- Beta D glucose 6 phosphate <=> D-Fructose 6-phosphate in the cytosol. Glucose 6 phosphate isomerase (EC 5.3.1.9), no gene assigned.
- ATP + D-Fructose 6-phosphate => ADP + D-Fructose 1,6-bisphosphate + H+ in the cytosol. Phosphofructokinase (EC 2.7.1.11), encoded by WP_013657596.1 or WP_050794726.1.
- D-Fructose 1,6-bisphosphate <=> Dihydroxyacetone phosphate + Glyceraldehyde 3-phosphate in the cytosol. Fructose-bisphosphate aldolase (EC 4.1.2.13), encoded by WP_013656477.1.
- Dihydroxyacetone phosphate <=> Glyceraldehyde 3-phosphate in the cytosol. Triose-phosphate isomerase (EC 5.3.1.1), encoded by WP_013657813.1.
- Glyceraldehyde 3-phosphate + NAD+ + Phosphate <=> 3-Phospho-D-glyceroyl phosphate + H+ + NADH in the cytosol. Glyceraldehyde-3-phosphate dehydrogenase (EC 1.2.1.59), encoded by WP_013657815.1.
- 3-Phospho-D-glycerate + ATP <=> 3-Phospho-D-glyceroyl phosphate + ADP in the cytosol. Phosphoglycerate kinase (EC 2.7.2.3), encoded by WP_013657814.1.
- D-Fructose 1,6-bisphosphate + H2O => D-Fructose 6-phosphate + Phosphate in the cytosol. Fructose-bisphosphatase (EC 3.1.3.11), encoded by WP_013657976.1.
- D-Glucose 6-phosphate <=> D-Fructose 6-phosphate in the cytosol. Glucose-6-phosphate isomerase (EC 5.3.1.9), encoded by WP_013656091.1.
- D-Glycerate 2-phosphate <=> 3-Phospho-D-glycerate in the cytosol. Phosphoglycerate mutase (EC 5.4.2.12), encoded by WP_013655624.1 or WP_013656363.1 or WP_013656634.1 or WP_013657812.1.
- D-Glucose 6-phosphate + H2O => D-Glucose + Phosphate in the cytosol. Glucose-6-phosphate phosphatase (EC 3.1.3.9), encoded by WP_013656682.1.
- ATP + D-Glucose => ADP + D-Glucose 6-phosphate + H+ in the cytosol. Hexokinase (D-glucose:ATP) (EC 2.7.1.2), encoded by WP_013655558.1 or WP_013656670.1.
- Glycogen => Branching glycogen in the cytosol. 1,4-alpha-glucan branching enzyme (glycogen -> bglycogen) (EC 2.4.1.18), encoded by WP_013657475.1.
- Branching glycogen + Phosphate => D-Glucose 1-phosphate in the cytosol. Glycogen phosphorylase (EC 2.4.1.1), encoded by WP_013658638.1 or WP_013658791.1.
- ATP + D-Glucose 1-phosphate + H+ => ADPglucose + Diphosphate in the cytosol. Glucose-1-phosphate adenylyltransferase (EC 2.7.7.27), encoded by WP_013656126.1 or WP_013656127.1 or WP_013658781.1.
- ADPglucose => ADP + Glycogen + H+ in the cytosol. Glycogen synthase (ADPGlc) (EC 2.4.1.21), encoded by WP_013656096.1 or WP_013658106.1.
- Glycogen + Phosphate => D-Glucose 1-phosphate in the cytosol. Glycogen phosphorylase, encoded by WP_013655486.1 or WP_013657475.1 or WP_013658638.1 or WP_013658791.1.